Organism: Mus musculus
Category: Metabolic
Propagated by homology from PW018750

Description
A triglyceride (TG, triacylglycerol, TAG, or triacylglyceride) is an ester derived from glycerol and three fatty acids. Triglycerides are the main constituents of body fat in humans and other animals, as well as vegetable fat. They are also present in the blood to enable the bidirectional transference of adipose fat and blood glucose from the liver, and are a major component of human skin oils. (Wikipedia) De novo biosynthesis of triglycerides is also known as the phosphatidic acid pathway, and it is mainly associated with the liver and adipose tissue. All membrane-localized enzymes are coloured dark green in the image. First, dihydroxyacetone phosphate (or glycerone phosphate) from glycolysis is used by the cytosolic enzyme glycerol-3-phosphate dehydrogenase [NAD(+)] to synthesize sn-glycerol 3-phosphate. Second, the mitochondrial outer membrane enzyme glycerol-3-phosphate acyltransferase esterifies an acyl-group to the sn-1 position of sn-glycerol 3-phosphate to form 1-acyl-sn-glycerol 3-phosphate (lysophosphatidic acid or LPA). The next three steps are localized to the endoplasmic reticulum membrane. The enzyme 1-acyl-sn-glycerol-3-phosphate acyltransferase converts LPA into phosphatidic acid (1,2-diacyl-sn-glycerol 3-phosphate) by esterifying an acyl-group to the sn-2 position of the glycerol backbone. Next, magnesium-dependent phosphatidate phosphatase catalyzes the conversion of phosphatidic acid into diacylglycerol. Last, the enzyme diacylglycerol O-acyltransferase synthesizes triacylglycerol from diacylglycerol and a fatty acyl-CoA.

Proteins
Glycerol-3-phosphate dehydrogenase [NAD(+)], cytoplasmic (Gpd1, P13707)

Metabolites
Coenzyme A; DG(16:0/20:3(5Z,8Z,11Z)/0:0); Dihydroxyacetone phosphate; Glycerol 3-phosphate; Hydrogen Ion; LysoPA(16:0/0:0); Meadoyl-CoA; NAD; NADH; PA(16:0/20:3(5Z,8Z,11Z)); Phosphate; TG(16:0/20:3(5Z,8Z,11Z)/16:0); Water

Reactions among these elements
1. Dihydroxyacetone phosphate + NADH => Glycerol 3-phosphate + NAD; enzyme: Glycerol-3-phosphate dehydrogenase [NAD(+)], cytoplasmic (Gpd1)
2. LysoPA(16:0/0:0) + Meadoyl-CoA => Coenzyme A + PA(16:0/20:3(5Z,8Z,11Z)); enzyme: 1-Acyl-sn-glycerol-3-phosphate acyltransferase (Agpat2)
3. PA(16:0/20:3(5Z,8Z,11Z)) + Water => DG(16:0/20:3(5Z,8Z,11Z)/0:0) + Phosphate; enzyme: Phosphatidate phosphatase (Lpin1)

Pathway: De Novo Triacylglycerol Biosynthesis TG(16:0/20:3(5Z,8Z,11Z)/16:0) (PW134435)